SRR9220133.asm1 (Gibbons-Lab/2021_microbiome_course_data): Murein Recycling
Organism: an organism or community that the file does not name
38 reactions and 46 genes.
The model file names no subsystems; reactions are grouped by the subsystem or pathway that their identifiers have in BiGG, VMH, KEGG or MetaCyc, so a group may be only a fragment of its pathway.

1. D-alanine-D-alanine dipeptidase, EC 3.4.13.22
   D-Alanyl-D-alanine + H2O -> 2 D-Alanine  (cytosol)
   Genes: k141_129_12 or k141_22_13

2. Murein D,D-endopeptidase (murein3px4p) (periplasm)
   H2O + Two disacharide linked murein units, tripeptide crosslinked tetrapeptide (A2pm->D-ala) (middle of chain) -> Two linked disacharide tetrapeptide and tripeptide murein units (uncrosslinked, middle of chain)  (periplasm)
   Genes: k141_115_128 or k141_115_81 or k141_129_18 or k141_139_208 or k141_154_41 or k141_68_60 or k141_82_76

3. Murein lytic transglycosylase (murein4p3p) (periplasm)
   Two linked disacharide tetrapeptide and tripeptide murein units (uncrosslinked, middle of chain) -> N-Acetyl-D-glucosamine(anhydrous)N-Acetylmuramyl-tripeptide + N-Acetyl-D-glucosamine(anhydrous)N-Acetylmuramyl-tetrapeptide  (periplasm)
   Genes: k141_125_17 or k141_147_5 or k141_162_85 or k141_19_56 or k141_44_155 or k141_44_42 or k141_46_145 or k141_63_6

4. N-Acetyl-D-glucosamine(anhydrous)N-Acetylmuramyl-tripeptide amidase (periplasm)
   N-Acetyl-D-glucosamine(anhydrous)N-Acetylmuramyl-tripeptide + H2O -> L-alanine-D-glutamate-meso-2,6-diaminoheptanedioate + N-Acetyl-D-glucosamine(anhydrous)N-Acetylmuramic acid  (periplasm)
   Genes: k141_44_156 or k141_78_33 or k141_82_161 or k141_84_64

5. Tripeptide (LalaDgluMdap) transport via ABC system (periplasm)
   L-alanine-D-glutamate-meso-2,6-diaminoheptanedioate [periplasm] + ATP [cytosol] + H2O [cytosol] -> L-alanine-D-glutamate-meso-2,6-diaminoheptanedioate [cytosol] + ADP [cytosol] + H+ [cytosol] + Phosphate [cytosol]
   Genes: k141_115_130 or k141_115_131 or k141_115_132 or k141_115_133 or (k141_115_130 and k141_115_131 and k141_115_132 and k141_115_133) or (k141_151_19 and k141_162_27 and k141_162_28 and k141_162_29 and k141_162_30) or (k141_162_27 and k141_162_28 and k141_162_29 and k141_162_30 and k141_162_31)

6. L-alanyl-gamma-D-glutamyl-meso-diaminopimelate hydrolase
   L-alanine-D-glutamate-meso-2,6-diaminoheptanedioate + H2O -> Meso-2,6-Diaminoheptanedioate + L-alanine-D-glutamate  (cytosol)
   Genes: k141_151_23

7. L-alanyl-gamma-glutamate epimerase, EC 5.1.1.20
   L-alanine-D-glutamate <-> L-alanine-L-glutamate  (cytosol)
   Genes: k141_151_24

8. L-alanyl-gamma-L-glutamate peptidase, EC 3.4.13.18
   L-alanine-L-glutamate + H2O -> L-Alanine + L-Glutamate  (cytosol)
   Genes: k141_6_101 or k141_78_121 or k141_84_2

9. UDP-N-acetylmuramate:L-alanyl-gamma-D-glutamyl-meso-diaminopimelate ligase
   L-alanine-D-glutamate-meso-2,6-diaminoheptanedioate + ATP + UDP-N-acetylmuramate -> ADP + H+ + Phosphate + UDP-N-acetylmuramoyl-L-alanyl-D-gamma-glutamyl-meso-2,6-diaminopimelate  (cytosol)
   Genes: k141_78_95

10. GlcNAc-anhMurNAc transport in via proton symport (periplasm)
   N-Acetyl-D-glucosamine(anhydrous)N-Acetylmuramic acid [periplasm] + H+ [periplasm] -> N-Acetyl-D-glucosamine(anhydrous)N-Acetylmuramic acid [cytosol] + H+ [cytosol]
   Genes: k141_144_46

11. N-Acetyl-D-glucosamine(anhydrous)N-Acetylmuramyl beta -1,4-N-acetylglucosaminidase
   N-Acetyl-D-glucosamine(anhydrous)N-Acetylmuramic acid + H2O -> N-Acetyl-D-glucosamine + 1,6-anhydrous-N-Acetylmuramate  (cytosol)
   Genes: k141_144_11 or k141_19_46

12. N-acetylglucosamine kinase, EC 2.7.1.59
   N-Acetyl-D-glucosamine + ATP -> N-Acetyl-D-glucosamine 6-phosphate + ADP + H+  (cytosol)
   Genes: k141_19_34

13. 1,6-anhydrous-N-Acetylmuramate kinase
   1,6-anhydrous-N-Acetylmuramate + ATP + H2O -> N-acetylmuramate 6-phosphate + ADP + H+  (cytosol)
   Genes: k141_68_75

14. GlcNAc-anhMurNAc tripeptide transport in via proton symport (periplasm)
   N-Acetyl-D-glucosamine(anhydrous)N-Acetylmuramyl-tripeptide [periplasm] + H+ [periplasm] -> N-Acetyl-D-glucosamine(anhydrous)N-Acetylmuramyl-tripeptide [cytosol] + H+ [cytosol]
   Genes: k141_144_46

15. N-Acetyl-D-glucosamine(anhydrous)N-Acetylmuramyl-tripeptide amidase
   N-Acetyl-D-glucosamine(anhydrous)N-Acetylmuramyl-tripeptide + H2O -> L-alanine-D-glutamate-meso-2,6-diaminoheptanedioate + N-Acetyl-D-glucosamine(anhydrous)N-Acetylmuramic acid  (cytosol)
   Genes: k141_44_156 or k141_46_31

16. N-Acetyl-D-glucosamine(anhydrous)N-Acetylmuramyl-tripeptide beta -1,4-N-acetylglucosaminidase
   N-Acetyl-D-glucosamine(anhydrous)N-Acetylmuramyl-tripeptide + H2O -> N-Acetyl-D-glucosamine + 1,6-anhydrous-N-Acetylmuramyl-tripeptide  (cytosol)
   Genes: k141_144_11 or k141_19_46

17. Anhydrous-N-Acetylmuramyl-tripeptide amidase
   1,6-anhydrous-N-Acetylmuramyl-tripeptide + H2O -> L-alanine-D-glutamate-meso-2,6-diaminoheptanedioate + 1,6-anhydrous-N-Acetylmuramate  (cytosol)
   Genes: k141_44_156 or k141_46_31

18. N-Acetyl-D-glucosamine(anhydrous)N-Acetylmuramyl-tetrapeptide amidase (periplasm)
   N-Acetyl-D-glucosamine(anhydrous)N-Acetylmuramyl-tetrapeptide + H2O -> L-alanine-D-glutamate-meso-2,6-diaminoheptanedioate-D-alanine + N-Acetyl-D-glucosamine(anhydrous)N-Acetylmuramic acid  (periplasm)
   Genes: k141_44_156 or k141_78_33 or k141_82_161 or k141_84_64

19. Tetrapeptide L,D-carboxypeptidase (periplasm)
   L-alanine-D-glutamate-meso-2,6-diaminoheptanedioate-D-alanine + H2O -> L-alanine-D-glutamate-meso-2,6-diaminoheptanedioate + D-Alanine  (periplasm)
   Genes: k141_115_128

20. Tetrapeptide (LalaDgluMdapDala) transport via ABC system (periplasm)
   L-alanine-D-glutamate-meso-2,6-diaminoheptanedioate-D-alanine [periplasm] + ATP [cytosol] + H2O [cytosol] -> L-alanine-D-glutamate-meso-2,6-diaminoheptanedioate-D-alanine [cytosol] + ADP [cytosol] + H+ [cytosol] + Phosphate [cytosol]
   Genes: k141_115_130 or k141_115_131 or k141_115_132 or k141_115_133 or (k141_115_130 and k141_115_131 and k141_115_132 and k141_115_133) or (k141_162_27 and k141_162_28 and k141_162_29 and k141_162_30) or (k141_162_27 and k141_162_28 and k141_162_29 and k141_162_30 and k141_162_31)

21. Tetrapeptide L,D-carboxypeptidase
   L-alanine-D-glutamate-meso-2,6-diaminoheptanedioate-D-alanine + H2O -> L-alanine-D-glutamate-meso-2,6-diaminoheptanedioate + D-Alanine  (cytosol)
   Genes: k141_162_86

22. UDP-N-acetylmuramate:L-alanyl-gamma-D-glutamyl-meso-diaminopimelate-D-alanine ligase
   L-alanine-D-glutamate-meso-2,6-diaminoheptanedioate-D-alanine + ATP + UDP-N-acetylmuramate -> ADP + H+ + Phosphate + UDP-N-acetylmuramoyl-L-alanyl-D-gamma-glutamyl-meso-2,6-diaminopimelate-D-alanine  (cytosol)
   Genes: k141_78_95

23. UDP-N-acetylmuramoyl-L-alanyl-D-gamma-glutamyl-meso-2,6-diaminopimelate-D-alanine L,D-carboxypeptidase
   H2O + UDP-N-acetylmuramoyl-L-alanyl-D-gamma-glutamyl-meso-2,6-diaminopimelate-D-alanine -> D-Alanine + UDP-N-acetylmuramoyl-L-alanyl-D-gamma-glutamyl-meso-2,6-diaminopimelate  (cytosol)
   Genes: k141_162_86

24. N-Acetyl-D-glucosamine(anhydrous)N-Acetylmuramyl-tetrapeptide L,D-carboxypeptidase (periplasmic)
   N-Acetyl-D-glucosamine(anhydrous)N-Acetylmuramyl-tetrapeptide + H2O -> D-Alanine + N-Acetyl-D-glucosamine(anhydrous)N-Acetylmuramyl-tripeptide  (periplasm)
   Genes: k141_115_128

25. GlcNAc-anhMurNAc tetrapeptide transport in via proton symport (periplasm)
   N-Acetyl-D-glucosamine(anhydrous)N-Acetylmuramyl-tetrapeptide [periplasm] + H+ [periplasm] -> N-Acetyl-D-glucosamine(anhydrous)N-Acetylmuramyl-tetrapeptide [cytosol] + H+ [cytosol]
   Genes: k141_144_46

26. N-Acetyl-D-glucosamine(anhydrous)N-Acetylmuramyl-tetrapeptide amidase
   N-Acetyl-D-glucosamine(anhydrous)N-Acetylmuramyl-tetrapeptide + H2O -> L-alanine-D-glutamate-meso-2,6-diaminoheptanedioate-D-alanine + N-Acetyl-D-glucosamine(anhydrous)N-Acetylmuramic acid  (cytosol)
   Genes: k141_44_156 or k141_46_31

27. N-Acetyl-D-glucosamine(anhydrous)N-Acetylmuramyl-tetrapeptide L,D-carboxypeptidase
   N-Acetyl-D-glucosamine(anhydrous)N-Acetylmuramyl-tetrapeptide + H2O -> D-Alanine + N-Acetyl-D-glucosamine(anhydrous)N-Acetylmuramyl-tripeptide  (cytosol)
   Genes: k141_162_86

28. N-Acetyl-D-glucosamine(anhydrous)N-Acetylmuramyl-tetrapeptide beta -1,4-N-acetylglucosaminidase
   N-Acetyl-D-glucosamine(anhydrous)N-Acetylmuramyl-tetrapeptide + H2O -> N-Acetyl-D-glucosamine + 1,6-anhydrous-N-Acetylmuramyl-tetrapeptide  (cytosol)
   Genes: k141_144_11 or k141_19_46

29. Anhydrous-N-Acetylmuramyl-tetrapeptide amidase
   1,6-anhydrous-N-Acetylmuramyl-tetrapeptide + H2O -> L-alanine-D-glutamate-meso-2,6-diaminoheptanedioate-D-alanine + 1,6-anhydrous-N-Acetylmuramate  (cytosol)
   Genes: k141_44_156 or k141_46_31

30. Anhydrous-N-Acetylmuramyl-tetrapeptide L,D-carboxypeptidase
   1,6-anhydrous-N-Acetylmuramyl-tetrapeptide + H2O -> D-Alanine + 1,6-anhydrous-N-Acetylmuramyl-tripeptide  (cytosol)
   Genes: k141_162_86

31. Murein D,D-endopeptidase (murein5px4p) (periplasm)
   H2O + Two disacharide linked murein units, pentapeptide crosslinked tetrapeptide (A2pm->D-ala) (middle of chain) -> Two linked disacharide pentapeptide and tetrapeptide murein units (uncrosslinked, middle of chain)  (periplasm)
   Genes: k141_115_128 or k141_115_81 or k141_129_18 or k141_139_208 or k141_154_41 or k141_68_60 or k141_82_76

32. Murein D,D-endopeptidase (murein4px4px4p) (periplasm)
   H2O + Three disacharide linked murein units (tetrapeptide crosslinked tetrapeptide (A2pm->D-ala) & tetrapeptide corsslinked tetrapeptide (A2pm->D-ala)) (middle of chain) -> Three disacharide linked murein units (tetrapeptide crosslinked tetrapeptide (A2pm->D-ala), one uncrosslinked tetrapaptide) (middle of chain)  (periplasm)
   Genes: k141_115_128 or k141_115_81 or k141_129_18 or k141_139_208 or k141_154_41 or k141_68_60 or k141_82_76

33. Murein lytic transglycosylase (murein4px4p4p) (periplasm)
   Three disacharide linked murein units (tetrapeptide crosslinked tetrapeptide (A2pm->D-ala), one uncrosslinked tetrapaptide) (middle of chain) -> N-Acetyl-D-glucosamine(anhydrous)N-Acetylmuramyl-tetrapeptide + Two disacharide linked murein units, tetrapeptide corsslinked tetrapeptide (A2pm->D-ala) (middle of chain)  (periplasm)
   Genes: k141_125_17 or k141_147_5 or k141_162_85 or k141_19_56 or k141_44_155 or k141_44_42 or k141_46_145 or k141_63_6

34. Murein D,D-endopeptidase (murein4px4p) (periplasm)
   H2O + Two disacharide linked murein units, tetrapeptide corsslinked tetrapeptide (A2pm->D-ala) (middle of chain) -> Two linked disacharide tetrapeptide murein units (uncrosslinked, middle of chain)  (periplasm)
   Genes: k141_115_128 or k141_115_81 or k141_129_18 or k141_139_208 or k141_154_41 or k141_68_60 or k141_82_76

35. Murein lytic transglycosylase (murein4p4p) (periplasm)
   Two linked disacharide tetrapeptide murein units (uncrosslinked, middle of chain) -> 2 N-Acetyl-D-glucosamine(anhydrous)N-Acetylmuramyl-tetrapeptide  (periplasm)
   Genes: k141_125_17 or k141_147_5 or k141_162_85 or k141_19_56 or k141_44_155 or k141_44_42 or k141_46_145 or k141_63_6

36. Murein L,D-endopeptidase (murein3px3p) (periplasm)
   H2O + Two disacharide linked murein units, tripeptide crosslinked tripeptide (A2pm->A2pm) (middle of chain) -> Two linked disacharide tripeptide murein units (uncrosslinked, middle of chain)  (periplasm)
   Genes: k141_154_134 or k141_154_41 or k141_82_213 or k141_82_76

37. Murein lytic transglycosylase (murein3p3p) (periplasm)
   Two linked disacharide tripeptide murein units (uncrosslinked, middle of chain) -> 2 N-Acetyl-D-glucosamine(anhydrous)N-Acetylmuramyl-tripeptide  (periplasm)
   Genes: k141_125_17 or k141_147_5 or k141_162_85 or k141_19_56 or k141_44_155 or k141_44_42 or k141_46_145 or k141_63_6

38. Murein L,D-endopeptidase (murein5px3p) (periplasm)
   H2O + Two disacharide linked murein units, pentapeptide corsslinked tripeptide (A2pm->A2pm) (middle of chain) -> Two linked disacharide pentapeptide and tripeptide murein units (uncrosslinked, middle of chain)  (periplasm)
   Genes: k141_154_134 or k141_154_41 or k141_82_213 or k141_82_76

Genes: k141_115_130, k141_115_131, k141_115_132, k141_115_133, k141_151_19, k141_162_27, k141_162_28, k141_162_29, k141_162_30, k141_162_31, k141_162_86, k141_115_128, k141_19_34, k141_44_156, k141_46_31, k141_78_33, k141_82_161, k141_84_64, k141_144_11, k141_19_46, k141_144_46, k141_129_12, k141_22_13, k141_151_24, k141_68_75, k141_151_23, k141_6_101, k141_78_121, k141_84_2, k141_115_81, k141_129_18, k141_139_208, k141_154_41, k141_68_60, k141_82_76, k141_154_134, k141_82_213, k141_125_17, k141_147_5, k141_162_85, k141_19_56, k141_44_155, k141_44_42, k141_46_145, k141_63_6, k141_78_95